One subsystem of SRR9220474.asm1 (Gibbons-Lab/2021_microbiome_course_data), a genome-scale metabolic model of an organism or community that the file does not name: 5 reactions and 4 genes.
The model file names no subsystems; reactions are grouped by the subsystem or pathway that their identifiers have in BiGG, VMH, KEGG or MetaCyc, so a group may be only a fragment of its pathway.

1. A6PAG2
   ATP + Beta D-Galactose -> ADP + D-Galactose 6-phosphate + H+  (cytosol)

2. ABFPT2
   ATP + Beta-D-fructose -> ADP + D-Fructose 6-phosphate + H+  (cytosol)

3. D Fructose 1 phosphate D glyceraldehyde 3 phosphate lyase, EC 4.1.2.13
   D-Fructose 1-phosphate <-> Dihydroxyacetone phosphate + D-Glyceraldehyde  (cytosol)
   Genes: k141_7_59

4. Mannose 1 phosphate guanylyltransferase, EC 2.7.7.13
   GTP + H+ + D-Mannose 1-phosphate -> GDP-D-mannose + Diphosphate  (cytosol)
   Genes: k141_26_47

5. D sorbitol dehydrogenase  D fructose producing, EC 1.1.1.14, 1.1.1.15
   NAD+ + D-Sorbitol -> D-Fructose + H+ + NADH  (cytosol)
   Genes: k141_21_168 or k141_27_188

Genes: k141_7_59, k141_26_47, k141_21_168, k141_27_188

Subsystem: Fructose and mannose metabolism